Valine, leucine and isoleucine biosynthesis in Listeria monocytogenes SLCC2372
Subsystem of Path2Models BMID000000142581, a genome-scale metabolic model of Listeria monocytogenes SLCC2372. It holds 24 reactions and 11 genes.
The model assigns no subsystems; reactions are grouped by the KEGG pathway of their KEGG reaction, so a group may be only a fragment of its pathway. Arrows are two-way because the pipeline did not curate directions.

1. R03898 (MNXR15483_i), EC 4.2.1.35
   H2O + citraconate(2-) ⇌ D-erythro-3-methylmalate(2-)  (intracellular)
   Genes: LMOSLCC2372_2055 or LMOSLCC2372_2056

2. (2R,3S)-3-methylmalate:NAD+ oxidoreductase (MNXR14719_i), EC 1.1.1.85, 1.1.1.n5
   NADH(2-) + CO(2) + 2-oxobutanoate ⇌ D-erythro-3-methylmalate(2-) + NAD(+)  (intracellular)
   Genes: LMOSLCC2372_2054

3. 3-Isopropylmalate:NAD+ oxidoreductase (MNXR3132_i), EC 1.1.1.85
   H(+) + NADH(2-) + (2S)-2-isopropyl-3-oxosuccinate(2-) ⇌ NAD(+) + (2R,3S)-3-isopropylmalate(2-)  (intracellular)
   Genes: LMOSLCC2372_2054

4. 3-Isopropylmalate hydro-lyase (MNXR3133_i), EC 4.2.1.33
   (2R,3S)-3-isopropylmalate(2-) ⇌ 2-isopropylmaleate(2-) + H2O  (intracellular)
   Genes: LMOSLCC2372_2055 or LMOSLCC2372_2056

5. 2-Isopropylmalate hydro-lyase (MNXR3134_i), EC 4.2.1.33
   (2S)-2-isopropylmalate(2-) ⇌ 2-isopropylmaleate(2-) + H2O  (intracellular)
   Genes: LMOSLCC2372_2055 or LMOSLCC2372_2056

6. L-leucine:NAD+ oxidoreductase (deaminating) (MNXR5732_i), EC 1.4.1.9
   H(+) + NADH(2-) + NH4(+) + 4-methyl-2-oxopentanoate ⇌ L-leucine zwitterion + H2O + NAD(+)  (intracellular)
   Genes: LMOSLCC2372_0992

7. L-Leucine:2-oxoglutarate aminotransferase (MNXR31792_i), EC 2.6.1.42, 2.6.1.6, 2.6.1.67
   4-methyl-2-oxopentanoate + L-glutamate ⇌ L-leucine zwitterion + 2-oxoglutarate  (intracellular)
   Genes: LMOSLCC2372_0992

8. L-Valine:2-oxoglutarate aminotransferase (MNXR32586_i), EC 2.6.1.42, 2.6.1.6
   3-methyl-2-oxobutanoate + L-glutamate ⇌ L-valine zwitterion + 2-oxoglutarate  (intracellular)
   Genes: LMOSLCC2372_0992

9. L-Isoleucine:2-oxoglutarate aminotransferase (MNXR31743_i), EC 2.6.1.42, 2.6.1.67
   2-oxoglutarate + L-isoleucine zwitterion ⇌ (S)-3-methyl-2-oxovalerate + L-glutamate  (intracellular)
   Genes: LMOSLCC2372_0992

10. (R)-2,3-Dihydroxy-3-methylpentanoate hydro-lyase (MNXR1536_i), EC 4.2.1.9
   H2O + (S)-3-methyl-2-oxovalerate ⇌ (2R,3R)-2,3-dihydroxy-3-methylpentanoate  (intracellular)
   Genes: LMOSLCC2372_2049

11. (R)-2,3-Dihydroxy-3-methylpentanoate:NADP+ oxidoreductase (isomerizing) (MNXR15892_i), EC 1.1.1.86
   H(+) + (R)-3-hydroxy-3-methyl-2-oxopentanoate + NADPH ⇌ (2R,3R)-2,3-dihydroxy-3-methylpentanoate + NADP(+)  (intracellular)
   Genes: LMOSLCC2372_2052

12. (R)-2,3-Dihydroxy-3-methylbutanoate:NADP+ oxidoreductase (isomerizing) (MNXR15675_i), EC 1.1.1.86
   H(+) + 3-hydroxy-3-methyl-2-oxobutanoate + NADPH ⇌ NADP(+) + 2,3-dihydroxy-3-methylbutanoate  (intracellular)
   Genes: LMOSLCC2372_2052

13. 2,3-Dihydroxy-3-methylbutanoate hydro-lyase (MNXR1535_i), EC 4.2.1.9
   2,3-dihydroxy-3-methylbutanoate ⇌ H2O + 3-methyl-2-oxobutanoate  (intracellular)
   Genes: LMOSLCC2372_2049

14. acetyl-CoA:3-methyl-2-oxobutanoate C-acetyltransferase (thioester-hydrolysing, carboxymethyl-forming) (MNXR3135_i), EC 2.3.3.13, 4.1.3.12
   H2O + acetyl-CoA(4-) + 3-methyl-2-oxobutanoate ⇌ H(+) + CoA + (2S)-2-isopropylmalate(2-)  (intracellular)
   Genes: LMOSLCC2372_2053

15. L-Valine:pyruvate aminotransferase (MNXR5342_i), EC 2.6.1.66
   3-methyl-2-oxobutanoate + L-alanine zwitterion ⇌ L-valine zwitterion + pyruvate  (intracellular)
   Genes: LMOSLCC2372_0992

16. pyruvate:2-oxobutanoate acetaldehydetransferase (decarboxylating) (MNXR385_i), EC 2.2.1.6, 4.1.3.18
   H(+) + 2-oxobutanoate + pyruvate ⇌ (S)-2-hydroxy-2-ethyl-3-oxobutanoate + CO(2)  (intracellular)
   Genes: LMOSLCC2372_2050 or LMOSLCC2372_2051 or LMOSLCC2372_2073

17. (S)-2-Aceto-2-hydroxybutanoate:NADP+ oxidoreductase (isomerizing) (MNXR15893_i), EC 1.1.1.86, 5.4.99.3
   (S)-2-hydroxy-2-ethyl-3-oxobutanoate ⇌ (R)-3-hydroxy-3-methyl-2-oxopentanoate  (intracellular)
   Genes: LMOSLCC2372_2052

18. pyruvate:pyruvate acetaldehydetransferase (decarboxylating) (MNXR392_i), EC 2.2.1.6, 4.1.3.18
   H(+) + 2 pyruvate ⇌ CO(2) + 2-acetyllactate  (intracellular)
   Genes: LMOSLCC2372_2050 or LMOSLCC2372_2051 or LMOSLCC2372_2073

19. 2-Acetolactate methylmutase (MNXR6714_i), EC 1.1.1.86, 5.4.99.3
   3-hydroxy-3-methyl-2-oxobutanoate ⇌ 2-acetyllactate  (intracellular)
   Genes: LMOSLCC2372_2052

20. R01652 (MNXR3962_i), EC 1.1.1.85
   H(+) + (2S)-2-isopropyl-3-oxosuccinate(2-) ⇌ CO(2) + 4-methyl-2-oxopentanoate  (intracellular)
   Genes: LMOSLCC2372_2054

21. L-Valine:NAD+ oxidoreductase(deaminating) (MNXR14818_i), EC 1.4.1.23, 1.4.1.9
   H(+) + NADH(2-) + NH4(+) + 3-methyl-2-oxobutanoate ⇌ L-valine zwitterion + H2O + NAD(+)  (intracellular)
   Genes: LMOSLCC2372_0992

22. L-Isoleucine:NAD+ oxidoreductase(deaminating) (MNXR14982_i), EC 1.4.1.9
   H2O + L-isoleucine zwitterion + NAD(+) ⇌ H(+) + NADH(2-) + NH4(+) + (S)-3-methyl-2-oxovalerate  (intracellular)
   Genes: LMOSLCC2372_0992

23. L-threonine ammonia-lyase (2-oxobutanoate-forming) (MNXR5058_i), EC 4.3.1.19
   NH4(+) + 2-oxobutanoate ⇌ L-threonine zwitterion  (intracellular)
   Genes: LMOSLCC2372_2057

24. (R)-2-Methylmalate hydro-lyase (MNXR7636_i), EC 4.2.1.35
   H2O + citraconate(2-) ⇌ D-citramalate(2-)  (intracellular)
   Genes: LMOSLCC2372_2055 or LMOSLCC2372_2056

Genes: LMOSLCC2372_2057, LMOSLCC2372_0992, LMOSLCC2372_2055, LMOSLCC2372_2056, LMOSLCC2372_2054, LMOSLCC2372_2052, LMOSLCC2372_2053, LMOSLCC2372_2049, LMOSLCC2372_2050, LMOSLCC2372_2051, LMOSLCC2372_2073